A KEGG organism pathway
Organism: Pseudoalteromonas sp. Bsw20308 (Prokaryotes > Bacteria > other Gammaproteobacteria > Pseudoalteromonas)
Genes are placed on KEGG's reference pathway by orthology. The organism may not use every step.

## Reaction sequence 1
Step 1: D-Fructose 6-phosphate => D-Glucosamine 6-phosphate. L-Glutamine + D-Fructose 6-phosphate <=> L-Glutamate + D-Glucosamine 6-phosphate (R00768, EC 2.6.1.16). Catalysed by glutamine---fructose-6-phosphate transaminase (isomerizing): D172_000415.
Step 2: D-Glucosamine 6-phosphate => alpha-D-Glucosamine 1-phosphate. alpha-D-Glucosamine 1-phosphate <=> D-Glucosamine 6-phosphate (R02060, EC 5.4.2.10). Catalysed by phosphoglucosamine mutase: glmM (D172_013030).
Step 3: alpha-D-Glucosamine 1-phosphate => N-Acetyl-alpha-D-glucosamine 1-phosphate. Acetyl-CoA + alpha-D-Glucosamine 1-phosphate <=> CoA + N-Acetyl-alpha-D-glucosamine 1-phosphate (R05332, EC 2.3.1.157). Catalysed by bifunctional UDP-N-acetylglucosamine pyrophosphorylase / glucosamine-1-phosphate N-acetyltransferase: glmU (D172_000280).
Step 4: N-Acetyl-alpha-D-glucosamine 1-phosphate => UDP-N-acetyl-alpha-D-glucosamine. UTP + N-Acetyl-alpha-D-glucosamine 1-phosphate <=> Diphosphate + UDP-N-acetyl-alpha-D-glucosamine (R00416, EC 2.7.7.23). Catalysed by bifunctional UDP-N-acetylglucosamine pyrophosphorylase / glucosamine-1-phosphate N-acetyltransferase: glmU.
Step 5: UDP-N-acetyl-alpha-D-glucosamine => UDP-N-acetyl-3-(1-carboxyvinyl)-D-glucosamine. Phosphoenolpyruvate + UDP-N-acetyl-alpha-D-glucosamine <=> UDP-N-acetyl-3-(1-carboxyvinyl)-D-glucosamine + Orthophosphate (R00660, EC 2.5.1.7). Catalysed by UDP-N-acetylglucosamine 1-carboxyvinyltransferase: D172_003480.
Step 6: UDP-N-acetyl-3-(1-carboxyvinyl)-D-glucosamine => UDP-N-acetylmuramate. UDP-N-acetylmuramate + NAD+ <=> UDP-N-acetyl-3-(1-carboxyvinyl)-D-glucosamine + NADH + H+ (R03191, EC 1.3.1.98). Catalysed by UDP-N-acetylmuramate dehydrogenase: D172_016815. Alternatively: UDP-N-acetylmuramate + NADP+ <=> UDP-N-acetyl-3-(1-carboxyvinyl)-D-glucosamine + NADPH + H+ (R03192, EC 1.3.1.98). Catalysed by UDP-N-acetylmuramate dehydrogenase: D172_016815.

## Reaction sequence 2
Step 1: D-Ribulose 5-phosphate => D-Arabinose 5-phosphate. D-Arabinose 5-phosphate <=> D-Ribulose 5-phosphate (R01530, EC 5.3.1.13). Catalysed by arabinose-5-phosphate isomerase: D172_003440.
Step 2: D-Arabinose 5-phosphate => 3-Deoxy-D-manno-octulosonate 8-phosphate. 3-Deoxy-D-manno-octulosonate 8-phosphate + Orthophosphate <=> Phosphoenolpyruvate + D-Arabinose 5-phosphate + H2O (R03254, EC 2.5.1.55). Catalysed by 2-dehydro-3-deoxyphosphooctonate aldolase (KDO 8-P synthase): D172_011900.
Step 3: 3-Deoxy-D-manno-octulosonate 8-phosphate => 3-Deoxy-D-manno-octulosonate. 3-Deoxy-D-manno-octulosonate 8-phosphate + H2O <=> 3-Deoxy-D-manno-octulosonate + Orthophosphate (R03350, EC 3.1.3.45). Catalysed by 3-deoxy-D-manno-octulosonate 8-phosphate phosphatase (KDO 8-P phosphatase): D172_003435.
Step 4: 3-Deoxy-D-manno-octulosonate => CMP-3-deoxy-D-manno-octulosonate. CTP + 3-Deoxy-D-manno-octulosonate <=> Diphosphate + CMP-3-deoxy-D-manno-octulosonate (R03351, EC 2.7.7.38). Catalysed by 3-deoxy-manno-octulosonate cytidylyltransferase (CMP-KDO synthetase): D172_008300.

## Reaction sequence 3
Step 1: 1,6-Anhydro-N-acetyl-beta-muramate => N-Acetylmuramic acid 6-phosphate. ATP + 1,6-Anhydro-N-acetyl-beta-muramate + H2O <=> ADP + N-Acetylmuramic acid 6-phosphate (R12755, EC 2.7.1.170). Catalysed by anhydro-N-acetylmuramic acid kinase: D172_020935.
Step 2: N-Acetylmuramic acid 6-phosphate => N-Acetylmuramate. N-Acetylmuramic acid 6-phosphate + H2O <=> N-Acetylmuramate + Orthophosphate (R11785, EC 3.1.3.105). Catalysed by N-acetyl-D-muramate 6-phosphate phosphatase: D172_009205.
Step 3: N-Acetylmuramate => N-Acetylmuramic acid alpha-1-phosphate. N-Acetylmuramate + ATP <=> N-Acetylmuramic acid alpha-1-phosphate + ADP (R11024, EC 2.7.1.221). Catalysed by N-acetylmuramate 1-kinase: D172_002575.
Step 4: N-Acetylmuramic acid alpha-1-phosphate => UDP-N-acetylmuramate. N-Acetylmuramic acid alpha-1-phosphate + UTP <=> UDP-N-acetylmuramate + Diphosphate (R11025, EC 2.7.7.99). Catalysed by N-acetyl-alpha-D-muramate 1-phosphate uridylyltransferase: D172_002580.

## Reaction sequence 4
Step 1: alpha-D-Glucose => alpha-D-Glucose 6-phosphate. ATP + alpha-D-Glucose <=> ADP + alpha-D-Glucose 6-phosphate (R01786, EC 2.7.1.2). Catalysed by glucokinase: D172_009785.
Step 2: alpha-D-Glucose 6-phosphate => D-Glucose 1-phosphate. D-Glucose 1-phosphate <=> alpha-D-Glucose 6-phosphate (R00959, EC 5.4.2.2). Catalysed by phosphoglucomutase: D172_008410.
Step 3: D-Glucose 1-phosphate => UDP-glucose. UTP + D-Glucose 1-phosphate <=> Diphosphate + UDP-glucose (R00289, EC 2.7.7.9). Catalysed by UTP--glucose-1-phosphate uridylyltransferase: D172_013655, D172_015235.

## Reaction sequence 5
Step 1: alpha-D-Galactose => alpha-D-Galactose 1-phosphate. ATP + alpha-D-Galactose <=> ADP + alpha-D-Galactose 1-phosphate (R01092, EC 2.7.1.6). Catalysed by galactokinase: D172_001380.
Step 2: alpha-D-Galactose 1-phosphate => UDP-alpha-D-galactose. UDP-glucose + alpha-D-Galactose 1-phosphate <=> D-Glucose 1-phosphate + UDP-alpha-D-galactose (R00955, EC 2.7.7.12). Catalysed by UDPglucose--hexose-1-phosphate uridylyltransferase: D172_001385, D172_009315.

## Reaction sequence 6 (genes listed for only part of it)
Step 1: Sedoheptulose 7-phosphate <=> D-glycero-beta-D-manno-Heptose 7-phosphate (R05645, EC 5.3.1.28). Catalysed by D-sedoheptulose 7-phosphate isomerase: D172_014190.
Step 2: D-glycero-beta-D-manno-Heptose 7-phosphate => D-glycero-beta-D-manno-Heptose 1,7-bisphosphate. ATP + D-glycero-beta-D-manno-Heptose 7-phosphate <=> ADP + D-glycero-beta-D-manno-Heptose 1,7-bisphosphate (R05646, EC 2.7.1.167). Catalysed by D-beta-D-heptose 7-phosphate kinase / D-beta-D-heptose 1-phosphate adenosyltransferase: D172_014185.
Step 3: D-glycero-beta-D-manno-Heptose 1,7-bisphosphate => D-glycero-beta-D-manno-Heptose 1-phosphate. D-glycero-beta-D-manno-Heptose 1,7-bisphosphate + H2O <=> D-glycero-beta-D-manno-Heptose 1-phosphate + Orthophosphate (R05647, EC 3.1.3.82). Catalysed by D-glycero-D-manno-heptose 1,7-bisphosphate phosphatase: D172_014155.
Step 4: D-glycero-beta-D-manno-Heptose 1-phosphate => ADP-D-glycero-beta-D-manno-heptose. ATP + D-glycero-beta-D-manno-Heptose 1-phosphate <=> Diphosphate + ADP-D-glycero-beta-D-manno-heptose (R05644, EC 2.7.7.70). Catalysed by D-beta-D-heptose 7-phosphate kinase / D-beta-D-heptose 1-phosphate adenosyltransferase: D172_014185.
Step 5: ADP-D-glycero-beta-D-manno-heptose => ADP-L-glycero-beta-D-manno-heptose. Reaction R05176. No gene is listed for this step.

## Reaction sequence 7 (genes listed for only part of it)
Step 1: D-Glucose 1-phosphate => dTDP-glucose. dTTP + D-Glucose 1-phosphate <=> Diphosphate + dTDP-glucose (R02328, EC 2.7.7.24). Catalysed by glucose-1-phosphate thymidylyltransferase: D172_015400.
Step 2: dTDP-glucose => dTDP-4-oxo-6-deoxy-D-glucose. dTDP-glucose <=> dTDP-4-oxo-6-deoxy-D-glucose + H2O (R06513, EC 4.2.1.46). Catalysed by dTDP-glucose 4,6-dehydratase: D172_015405.
Step 3: dTDP-4-oxo-6-deoxy-D-glucose <=> dTDP-4-dehydro-beta-L-rhamnose (R06514, EC 5.1.3.13). Catalysed by dTDP-4-dehydrorhamnose 3,5-epimerase: D172_015395.
Step 4: dTDP-4-dehydro-beta-L-rhamnose => dTDP-L-rhamnose. Reaction R02777. No gene is listed for this step.

## Reaction sequence 8 (genes listed for only part of it)
Step 1: Sedoheptulose 7-phosphate <=> D-glycero-alpha-D-manno-Heptose 7-phosphate (R09769, EC 5.3.1.28). Catalysed by D-sedoheptulose 7-phosphate isomerase: D172_014190.
Step 2: D-glycero-alpha-D-manno-Heptose 7-phosphate => D-glycero-alpha-D-manno-Heptose 1,7-bisphosphate. Reaction R09770. No gene is listed for this step.
Step 3: D-glycero-alpha-D-manno-Heptose 1,7-bisphosphate => D-glycero-alpha-D-manno-Heptose 1-phosphate. D-glycero-alpha-D-manno-Heptose 1,7-bisphosphate + H2O <=> D-glycero-alpha-D-manno-Heptose 1-phosphate + Orthophosphate (R09771, EC 3.1.3.83). Catalysed by D-glycero-D-manno-heptose 1,7-bisphosphate phosphatase: D172_014155.
Step 4: D-glycero-alpha-D-manno-Heptose 1-phosphate => GDP-D-glycero-alpha-D-manno-heptose. Reaction R09772. No gene is listed for this step.

## Reaction sequence 9 (genes listed for only part of it)
Step 1: D-Mannose => D-Mannose 6-phosphate. Reaction R01326. No gene is listed for this step.
Step 2: D-Mannose 6-phosphate <=> D-Mannose 1-phosphate (R01818, EC 5.4.2.8). Catalysed by phosphomannomutase: D172_015345.
Step 3: D-Mannose 1-phosphate => GDP-mannose. GTP + D-Mannose 1-phosphate <=> Diphosphate + GDP-mannose (R00885, EC 2.7.7.13). Catalysed by mannose-1-phosphate guanylyltransferase: cpsB (D172_015350).

## Further reactions
* UDP-N-acetyl-alpha-D-glucosamine => UDP-2-acetamido-2,6-dideoxy-beta-L-arabino-hexos-4-ulose. UDP-N-acetyl-alpha-D-glucosamine <=> UDP-2-acetamido-2,6-dideoxy-beta-L-arabino-hexos-4-ulose + H2O (R09697, EC 4.2.1.115). Catalysed by UDP-N-acetylglucosamine 4,6-dehydratase: D172_015325.
* UDP-N-acetyl-alpha-D-glucosamine => UDP-2-acetamido-4-dehydro-2,6-dideoxyglucose. UDP-N-acetyl-alpha-D-glucosamine <=> UDP-2-acetamido-4-dehydro-2,6-dideoxyglucose + H2O (R10266, EC 4.2.1.135). Catalysed by UDP-N-acetylglucosamine 4,6-dehydratase: D172_015245.
* UDP-2,4-bis(acetamido)-2,4,6-trideoxy-beta-L-altropyranose => 2,4-Bis(acetamido)-2,4,6-trideoxy-beta-L-altropyranose. UDP-2,4-bis(acetamido)-2,4,6-trideoxy-beta-L-altropyranose + H2O <=> 2,4-Bis(acetamido)-2,4,6-trideoxy-beta-L-altropyranose + UDP (R09834, EC 3.6.1.57). Catalysed by UDP-2,4-diacetamido-2,4,6-trideoxy-beta-L-altropyranose hydrolase: D172_015305.
* UDP-glucose => UDP-glucuronate. UDP-glucose + H2O + 2 NAD+ <=> UDP-glucuronate + 2 NADH + 2 H+ (R00286, EC 1.1.1.22). Catalysed by UDPglucose 6-dehydrogenase: D172_015240.
* UDP-glucose <=> UDP-alpha-D-galactose (R00291, EC 5.1.3.2). Catalysed by UDP-glucose 4-epimerase: D172_001390, D172_009305, D172_015075.
* D-Glucose 1-phosphate => ADP-glucose. ATP + D-Glucose 1-phosphate <=> Diphosphate + ADP-glucose (R00948, EC 2.7.7.27). Catalysed by glucose-1-phosphate adenylyltransferase: glgC (D172_019510).
* alpha-D-Glucose 6-phosphate <=> D-Fructose 6-phosphate (R13199, EC 5.3.1.9). Catalysed by glucose-6-phosphate isomerase: pgi (D172_011300).
* N-Acetyl-D-glucosamine => N-Acetyl-alpha-D-glucosamine 1-phosphate. N-Acetyl-D-glucosamine + ATP <=> N-Acetyl-alpha-D-glucosamine 1-phosphate + ADP (R08968, EC 2.7.1.162, 2.7.1.-). Catalysed by N-acetylmuramate 1-kinase: D172_002575.
* D-Fructose => D-Fructose 6-phosphate. ATP + D-Fructose <=> ADP + D-Fructose 6-phosphate (R00760, EC 2.7.1.4). Catalysed by fructokinase: D172_002495, D172_017990, D172_018040.

The pathway described above: Biosynthesis of nucleotide sugars - Pseudoalteromonas sp. Bsw20308
KEGG pathway pbw01250
Class: Pathway map

## Modules complete in this genome
* CMP-KDO biosynthesis, ribulose-5P => CMP-KDO (M00063)
* UDP-Glc biosynthesis, Glc => UDP-Glc (M00549)
* UDP-Gal biosynthesis, Gal => UDP-Gal (M00554)
* UDP-GlcNAc biosynthesis, prokaryotes, Fru-6P => UDP-GlcNAc (M00909)
* UDP-MurNAc biosynthesis, Fru-6P => UDP-MurNAc (M00995)
* UDP-MurNAc biosynthesis, anhMurNAc => UDP-MurNAc (M00996)
